One subsystem of Lactobacillus casei strain Lc1542 (Tjmoutinho/Lactobacillus), a genome-scale metabolic model of Lacticaseibacillus casei: 3 reactions and 5 genes.
The model file names no subsystems; reactions are grouped by the subsystem or pathway that their identifiers have in BiGG, VMH, KEGG or MetaCyc, so a group may be only a fragment of its pathway.

- Sedoheptulose 1,7-bisphosphate <=> Glycerone-phosphate + D-Erythrose4-phosphate in the cytosol. Sedoheptulose 1,7-bisphosphate D-glyceraldehyde-3-phosphate-lyase (EC 4.1.2.-, 4.1.2.13), encoded by 1582__SBML_DOT0SBML_DOT__peg_._2382 or 1582__SBML_DOT0SBML_DOT__peg_._545 or 1582__SBML_DOT0SBML_DOT__peg_._613.
- H2O + Sedoheptulose 1,7-bisphosphate => Phosphate + Sedoheptulose7-phosphate in the cytosol. Sedoheptulose 1,7-bisphosphate 1-phosphohydrolase (EC 3.1.3.11, 3.1.3.37), encoded by 1582__SBML_DOT0SBML_DOT__peg_._783.
- Phosphate + D-fructose-6-phosphate => H2O + Acetylphosphate + D-Erythrose4-phosphate in the cytosol. D-fructose-6-phosphate D-erythrose-4-phosphate-lyase (adding phosphate; acetyl-phosphate-forming) (EC 4.1.2.22), encoded by 1582__SBML_DOT0SBML_DOT__peg_._554.

Subsystem: Carbon fixation in photosynthetic organisms